Anthocyanin biosynthesis in Lacticaseibacillus pantheris DSM 15945 = JCM 12539 = NBRC 106106
Subsystem of Lactobacillus pantheris DSM 15945 = JCM 12539 = NBRC 106106 (Tjmoutinho/Lactobacillus), a genome-scale metabolic model of Lacticaseibacillus pantheris DSM 15945 = JCM 12539 = NBRC 106106. It holds 6 reactions and 1 gene.
The model file names no subsystems; reactions are grouped by the subsystem or pathway that their identifiers have in BiGG, VMH, KEGG or MetaCyc, so a group may be only a fragment of its pathway.

1. hydroxycinnamoyl-CoA:anthocyanidin 3,5-diglucoside 5-O-glucoside-6'''-O-hydroxycinnamoyltransferase, EC 2.3.1.153
   4-Coumaroyl-CoA + Pelargonin ⇌ CoA + Pelargonidin 3-O-beta-D-glucoside 5-O-(6-coumaroyl-beta-D-glucoside)  (cytosol)
   Genes: 1423783_._5_._peg_._1526

2. hydroxycinnamoyl-CoA:anthocyanidin 3,5-diglucoside 5-O-glucoside-6'''-O-hydroxycinnamoyltransferase, EC 2.3.1.153
   Caffeoyl-CoA + Cyanin ⇌ CoA + Cyanidin 3-glucoside 5-caffeoylglucoside  (cytosol)
   Genes: 1423783_._5_._peg_._1526

3. hydroxycinnamoyl-CoA:anthocyanidin 3,5-diglucoside 5-O-glucoside-6'''-O-hydroxycinnamoyltransferase, EC 2.3.1.153
   Caffeoyl-CoA + Delphin ⇌ CoA + Delphinidin 3-glucoside 5-caffoyl-glucoside  (cytosol)
   Genes: 1423783_._5_._peg_._1526

4. hydroxycinnamoyl-CoA:anthocyanidin 3,5-diglucoside 5-O-glucoside-6'''-O-hydroxycinnamoyltransferase, EC 2.3.1.153
   4-Coumaroyl-CoA + Delphin ⇌ CoA + Delphinidin 3-O-beta-D-glucoside 5-O-(6-coumaroyl-beta-D-glucoside)  (cytosol)
   Genes: 1423783_._5_._peg_._1526

5. hydroxycinnamoyl-CoA:anthocyanidin 3,5-diglucoside 5-O-glucoside-6'''-O-hydroxycinnamoyltransferase, EC 2.3.1.153
   Caffeoyl-CoA + Pelargonin ⇌ CoA + Pelargonidin 3-glucoside 5-caffeoylglucoside  (cytosol)
   Genes: 1423783_._5_._peg_._1526

6. hydroxycinnamoyl-CoA:anthocyanidin 3,5-diglucoside 5-O-glucoside-6'''-O-hydroxycinnamoyltransferase, EC 2.3.1.153
   4-Coumaroyl-CoA + Cyanin ⇌ CoA + Cyanidin 3-O-beta-D-glucoside 5-O-(6-coumaroyl-beta-D-glucoside)  (cytosol)
   Genes: 1423783_._5_._peg_._1526